myb71 (jotech/gapseq): GDP-glucose biosynthesis
Organism: an organism or community that the file does not name
42 reactions and 4 genes.

- ATP + D-Glucose => H+ + ADP + D-glucose-6-phosphate in the cytosol. ATP:D-glucose 6-phosphotransferase (EC 2.7.1.1, 2.7.1.2), encoded by MYb71_1_2077. KEGG R00299; MetaNetX MNXR100612.
- Glucose-1-phosphate <=> D-glucose-6-phosphate in the cytosol. alpha-D-Glucose 1-phosphate 1,6-phosphomutase (EC 5.4.2.2), encoded by MYb71_1_62. KEGG R08639; MetaNetX MNXR102548.
- D-Glucose + ITP => H+ + D-glucose-6-phosphate + IDP in the cytosol. ITP:D-glucose 6-phosphotransferase (EC 2.7.1.1, 2.7.1.2), encoded by MYb71_1_2077. KEGG R00725; MetaNetX MNXR105324.
- ATP + D-Fructose => H+ + ADP + D-fructose-6-phosphate in the cytosol. ATP:D-fructose 6-phosphotransferase (EC 2.7.1.1, 2.7.1.2), encoded by MYb71_1_126 or MYb71_1_2077. KEGG R00760; MetaNetX MNXR106668.
- D-Fructose + ITP => H+ + IDP + D-fructose-6-phosphate in the cytosol. ITP:D-fructose 6-phosphotransferase (EC 2.7.1.1, 2.7.1.2), encoded by MYb71_1_2077. KEGG R00876; MetaNetX MNXR106729.
- Ribose 1-phosphate <=> ribose-5-phosphate in the cytosol. D-Ribose 1,5-phosphomutase (EC 5.4.2.2), encoded by MYb71_1_62. MetaNetX MNXR106810.
- D-Glucose + dATP => H+ + D-glucose-6-phosphate + dADP in the cytosol. dATP:D-glucose 6-phosphotransferase (EC 2.7.1.1, 2.7.1.2), encoded by MYb71_1_2077. KEGG R01139; MetaNetX MNXR105325.
- D-Fructose + dATP => H+ + D-fructose-6-phosphate + dADP in the cytosol. dATP:D-fructose 6-phosphotransferase (EC 2.7.1.1, 2.7.1.2), encoded by MYb71_1_2077. KEGG R01140; MetaNetX MNXR106836.
- ATP + D-Mannose => H+ + ADP + D-mannose-6-phosphate in the cytosol. ATP:D-mannose 6-phosphotransferase (EC 2.7.1.1, 2.7.1.2), encoded by MYb71_1_2077. KEGG R01326; MetaNetX MNXR95795.
- ITP + D-Mannose => H+ + IDP + D-mannose-6-phosphate in the cytosol. ITP:D-mannose 6-phosphotransferase (EC 2.7.1.1, 2.7.1.2), encoded by MYb71_1_2077. KEGG R01327; MetaNetX MNXR105328.
- dATP + D-Mannose => H+ + D-mannose-6-phosphate + dADP in the cytosol. dATP:D-mannose 6-phosphotransferase (EC 2.7.1.1, 2.7.1.2), encoded by MYb71_1_2077. KEGG R01330; MetaNetX MNXR105329.
- beta-D-Glucose + ATP => H+ + ADP + beta-D-Glucose 6-phosphate in the cytosol. ATP:beta-D-glucose 6-phosphotransferase (EC 2.7.1.1, 2.7.1.2), encoded by MYb71_1_2077. KEGG R01600; MetaNetX MNXR107081.
- Glucose-1-phosphate <=> beta-D-Glucose 6-phosphate in the cytosol. alpha-D-glucose 1,6-phosphomutase (EC 5.4.2.2), encoded by MYb71_1_62.
- ATP + GLUM => H+ + ADP + D-Glucosamine phosphate in the cytosol. ATP:D-glucosamine 6-phosphotransferase (EC 2.7.1.1, 2.7.1.2), encoded by MYb71_1_2077 or MYb71_2_1613. KEGG R01961; MetaNetX MNXR100613.
- ITP + GLUM => H+ + IDP + D-Glucosamine phosphate in the cytosol. ITP:D-glucosamine 6-phosphotransferase (EC 2.7.1.1, 2.7.1.2), encoded by MYb71_1_2077. KEGG R01964; MetaNetX MNXR105330.
- dATP + GLUM => H+ + D-Glucosamine phosphate + dADP in the cytosol. dATP:D-glucosamine 6-phosphotransferase (EC 2.7.1.1, 2.7.1.2), encoded by MYb71_1_2077. KEGG R01965; MetaNetX MNXR105331.
- ATP + D-Hexose => ADP + D-Hexose 6-phosphate in the cytosol. ATP:D-hexose 6-phosphotransferase (EC 2.7.1.1, 2.7.1.2), encoded by MYb71_1_2077. KEGG R02848; MetaNetX MNXR107773.
- ITP + D-Hexose => IDP + D-Hexose 6-phosphate in the cytosol. ITP:D-hexose 6-phosphotransferase (EC 2.7.1.1, 2.7.1.2), encoded by MYb71_1_2077. KEGG R02849; MetaNetX MNXR107774.
- dATP + D-Hexose => dADP + D-Hexose 6-phosphate in the cytosol. dATP:D-hexose 6-phosphotransferase (EC 2.7.1.1, 2.7.1.2), encoded by MYb71_1_2077. KEGG R02850; MetaNetX MNXR107775.
- ATP + Sorbitol => H+ + ADP + Sorbitol 6-phosphate in the cytosol. ATP:D-hexose 6-phosphotransferase (EC 2.7.1.1, 2.7.1.2), encoded by MYb71_1_2077. KEGG R02865; MetaNetX MNXR107786.
- ITP + Sorbitol => H+ + IDP + Sorbitol 6-phosphate in the cytosol. ITP:D-hexose 6-phosphotransferase (EC 2.7.1.1, 2.7.1.2), encoded by MYb71_1_2077. KEGG R02867; MetaNetX MNXR107788.
- Sorbitol + dATP => H+ + dADP + Sorbitol 6-phosphate in the cytosol. dATP:D-hexose 6-phosphotransferase (EC 2.7.1.1, 2.7.1.2), encoded by MYb71_1_2077. KEGG R02868; MetaNetX MNXR107789.
- alpha-D-Hexose 1-phosphate <=> alpha-D-Hexose 6-phosphate in the cytosol. alpha-D-Hexose 1-phosphate 1,6-phosphomutase (EC 5.4.2.2), encoded by MYb71_1_62. KEGG R03319; MetaNetX MNXR108091.
- ITP + ALPHA-D-GLUCOSE => H+ + IDP + 6-O-phosphonato-alpha-D-glucopyranose in the cytosol. ITP:D-glucose 6-phosphotransferase (EC 2.7.1.1, 2.7.1.2), encoded by MYb71_1_2077.
- beta-D-Glucose + ITP => H+ + IDP + beta-D-Glucose 6-phosphate in the cytosol. ITP:D-glucose 6-phosphotransferase (EC 2.7.1.1, 2.7.1.2), encoded by MYb71_1_2077.
- ATP + D-Fructose => H+ + ADP + 6-O-phosphonato-beta-D-fructofuranose in the cytosol. ATP:D-fructose 6-phosphotransferase (EC 2.7.1.1, 2.7.1.2), encoded by MYb71_1_126 or MYb71_1_2077.
- D-Fructose + ITP => H+ + IDP + 6-O-phosphonato-beta-D-fructofuranose in the cytosol. ITP:D-fructose 6-phosphotransferase (EC 2.7.1.1, 2.7.1.2), encoded by MYb71_1_2077.
- Ribose 1-phosphate <=> alpha-D-Ribose 5-phosphate in the cytosol. D-Ribose 1,5-phosphomutase (EC 5.4.2.2), encoded by MYb71_1_62.
- dATP + ALPHA-D-GLUCOSE => H+ + dADP + 6-O-phosphonato-alpha-D-glucopyranose in the cytosol. dATP:D-glucose 6-phosphotransferase (EC 2.7.1.1, 2.7.1.2), encoded by MYb71_1_2077.
- beta-D-Glucose + dATP => H+ + dADP + beta-D-Glucose 6-phosphate in the cytosol. dATP:D-glucose 6-phosphotransferase (EC 2.7.1.1, 2.7.1.2), encoded by MYb71_1_2077.
- D-Fructose + dATP => H+ + dADP + 6-O-phosphonato-beta-D-fructofuranose in the cytosol. dATP:D-fructose 6-phosphotransferase (EC 2.7.1.1, 2.7.1.2), encoded by MYb71_1_2077.
- ATP + ALPHA-D-MANNOSE => H+ + ADP + D-mannose-6-phosphate in the cytosol. ATP:D-mannose 6-phosphotransferase (EC 2.7.1.1, 2.7.1.2), encoded by MYb71_1_2077.
- ATP + beta-D-Mannose => H+ + ADP + D-mannose-6-phosphate in the cytosol. ATP:D-mannose 6-phosphotransferase (EC 2.7.1.1, 2.7.1.2), encoded by MYb71_1_2077.
- ITP + ALPHA-D-MANNOSE => H+ + IDP + D-mannose-6-phosphate in the cytosol. ITP:D-mannose 6-phosphotransferase (EC 2.7.1.1, 2.7.1.2), encoded by MYb71_1_2077.
- ITP + beta-D-Mannose => H+ + IDP + D-mannose-6-phosphate in the cytosol. ITP:D-mannose 6-phosphotransferase (EC 2.7.1.1, 2.7.1.2), encoded by MYb71_1_2077.
- dATP + ALPHA-D-MANNOSE => H+ + D-mannose-6-phosphate + dADP in the cytosol. dATP:D-mannose 6-phosphotransferase (EC 2.7.1.1, 2.7.1.2), encoded by MYb71_1_2077.
- dATP + beta-D-Mannose => H+ + D-mannose-6-phosphate + dADP in the cytosol. dATP:D-mannose 6-phosphotransferase (EC 2.7.1.1, 2.7.1.2), encoded by MYb71_1_2077.
- ATP + ALPHA-D-GLUCOSE => H+ + ADP + 6-O-phosphonato-alpha-D-glucopyranose in the cytosol. ATP:alpha-D-glucose 6-phosphotransferase (EC 2.7.1.1, 2.7.1.2), encoded by MYb71_1_2077.
- ATP + beta-D-Glucosamine => H+ + ADP + D-Glucosamine phosphate in the cytosol. ATP:D-glucosamine 6-phosphotransferase (EC 2.7.1.1, 2.7.1.2), encoded by MYb71_1_2077.
- ITP + beta-D-Glucosamine => H+ + IDP + D-Glucosamine phosphate in the cytosol. ITP:D-glucosamine 6-phosphotransferase (EC 2.7.1.1, 2.7.1.2), encoded by MYb71_1_2077.
- dATP + beta-D-Glucosamine => H+ + D-Glucosamine phosphate + dADP in the cytosol. dATP:D-glucosamine 6-phosphotransferase (EC 2.7.1.1, 2.7.1.2), encoded by MYb71_1_2077.
- ATP + FRUCTOSE => H+ + ADP + 6-O-phosphonato-beta-D-fructofuranose in the cytosol. ATP:D-fructose 6-phosphotransferase (EC 2.7.1.1, 2.7.1.2), encoded by MYb71_1_126 or MYb71_1_2077.

Genes: MYb71_1_2077, MYb71_1_126, MYb71_1_62, MYb71_2_1613